One subsystem of Path2Models BMID000000142625, a genome-scale metabolic model of Staphylococcus aureus (strain TW20 / 0582): 12 reactions and 14 genes.
The model assigns no subsystems; reactions are grouped by the KEGG pathway of their KEGG reaction, so a group may be only a fragment of its pathway. Arrows are two-way because the pipeline did not curate directions.

1. isocitrate hydro-lyase (cis-aconitate-forming), EC 4.2.1.3
   H2O + cis-aconitate(3-) <-> isocitrate(3-)  (intracellular)
   Genes: SATW20_13510

2. citrate hydro-lyase (cis-aconitate-forming), EC 4.2.1.3, 4.2.1.4
   H2O + cis-aconitate(3-) <-> citrate  (intracellular)
   Genes: SATW20_13510

3. acetyl-CoA:oxaloacetate C-acetyltransferase (thioester-hydrolysing), EC 2.3.3.1, 2.3.3.3, 4.1.3.7
   H2O + acetyl-CoA(4-) + oxaloacetate <-> H(+) + CoA + citrate  (intracellular)
   Genes: SATW20_16850

4. Acetyl-CoA:acetyl-CoA C-acetyltransferase, EC 2.3.1.16, 2.3.1.9
   CoA + acetoacetyl-CoA(4-) <-> 2 acetyl-CoA(4-)  (intracellular)
   Genes: SATW20_04220 or SATW20_06450

5. L-Glutamate:ammonia ligase (ADP-forming), EC 6.3.1.2
   H(+) + L-glutamine zwitterion + ADP + phosphate <-> NH4(+) + ATP + L-glutamate  (intracellular)
   Genes: SATW20_13020

6. glycine synthase, EC 1.4.4.2, 1.8.1.4, 2.1.2.10
   glycine + (6S)-5,6,7,8-tetrahydrofolate + NAD(+) <-> NADH(2-) + CO(2) + NH4(+) + (6R)-5,10-methylenetetrahydrofolate  (intracellular)
   Genes: SATW20_08820 or SATW20_15330

7. Formate:NAD+ oxidoreductase, EC 1.2.1.2
   formate + NAD(+) <-> NADH(2-) + CO(2)  (intracellular)
   Genes: SATW20_01870 or SATW20_24400

8. 5,10-Methylenetetrahydrofolate:glycine hydroxymethyltransferase, EC 2.1.2.1
   (6R)-5,10-methylenetetrahydrofolate + H2O + glycine <-> L-serine + (6S)-5,6,7,8-tetrahydrofolate  (intracellular)
   Genes: SATW20_22510 or SATW20_15330

9. L-Serine:glyoxylate aminotransferase, EC 2.6.1.45
   L-serine + glyoxylate <-> glycine + 3-hydroxypyruvate  (intracellular)
   Genes: SATW20_22510

10. ATP:(R)-glycerate 3-phosphotransferase, EC 2.7.1.31
   H(+) + 3-phospho-D-glycerate + ADP <-> D-glycerate + ATP  (intracellular)
   Genes: SATW20_08170 or SATW20_25610

11. 2-Phosphoglycolate phosphohydrolase, EC 3.1.3.18
   H2O + 2-phosphonatoglycolate(3-) <-> glycolate + phosphate  (intracellular)
   Genes: SATW20_06250

12. hydrogen-peroxide:hydrogen-peroxide oxidoreductase, EC 1.11.1.21, 1.11.1.6
   2 H2O + dioxygen <-> 2 hydrogen peroxide  (intracellular)
   Genes: SATW20_13360

Subsystem: Glyoxylate and dicarboxylate metabolism